De Novo Triacylglycerol Biosynthesis TG(i-20:0/15:0/i-14:0) (SMP0111082, PW112125)

Organism: Bos taurus
Category: Metabolite Pathway / Metabolic
Propagated by homology from SMP0039973

Description
A triglyceride (TG, triacylglycerol, TAG, or triacylglyceride) is an ester derived from glycerol and three fatty acids. Triglycerides are the main constituents of body fat in humans and other animals, as well as vegetable fat. They are also present in the blood to enable the bidirectional transference of adipose fat and blood glucose from the liver, and are a major component of human skin oils (Wikipedia). De novo biosynthesis of triglycerides is also known as the phosphatidic acid pathway, and it is mainly associated with the liver and adipose tissue. All membrane-localized enzymes are coloured dark green in the image. First, dihydroxyacetone phosphate (or glycerone phosphate) from glycolysis is used by the cytosolic enzyme glycerol-3-phosphate dehydrogenase [NAD(+)] to synthesize sn-glycerol 3-phosphate. Second, the mitochondrial outer membrane enzyme glycerol-3-phosphate acyltransferase esterifies an acyl-group to the sn-1 position of sn-glycerol 3-phosphate to form 1-acyl-sn-glycerol 3-phosphate (lysophosphatidic acid or LPA). The next three steps are localized to the endoplasmic reticulum membrane. The enzyme 1-acyl-sn-glycerol-3-phosphate acyltransferase converts LPA into phosphatidic acid (1,2-diacyl-sn-glycerol 3-phosphate) by esterifying an acyl-group to the sn-2 position of the glycerol backbone. Next, magnesium-dependent phosphatidate phosphatase catalyzes the conversion of phosphatidic acid into diacylglycerol. Last, the enzyme diacylglycerol O-acyltransferase synthesizes triacylglycerol from diacylglycerol and a fatty acyl-CoA.

Proteins
Glycerol-3-phosphate dehydrogenase [NAD(+)], cytoplasmic (GPD1, Q5EA88); Dihydroxyacetone phosphate acyltransferase (GNPAT, A4IF87); Lipin 1 (LPIN1, E1BPE8); Diacylglycerol O-acyltransferase 1 (DGAT1, Q8MK44); 1-acyl-sn-glycerol-3-phosphate acyltransferase alpha (AGPAT1, Q95JH2)

Metabolites
Coenzyme A; DG(i-20:0/15:0/0:0); Dihydroxyacetone phosphate; Glycerol 3-phosphate; Hydrogen Ion; Isoeicosanoyl-CoA; Isotetradecanoyl-CoA; LPA(i-20:0/0:0); NAD; NADH; PA(i-20:0/15:0); Pentadecanoyl-CoA; Phosphate; TG(i-20:0/15:0/i-14:0); Water

Reactions
1. NADH + Dihydroxyacetone phosphate + Hydrogen Ion => NAD + Glycerol 3-phosphate; catalyst: Glycerol-3-phosphate dehydrogenase [NAD(+)], cytoplasmic (GPD1)
2. Isoeicosanoyl-CoA + Glycerol 3-phosphate => Coenzyme A + LPA(i-20:0/0:0); catalyst: Dihydroxyacetone phosphate acyltransferase (GNPAT)
3. Transport: LPA(i-20:0/0:0) [Mitochondrial Outer Membrane] => LPA(i-20:0/0:0) [Endoplasmic Reticulum Membrane]
4. LPA(i-20:0/0:0) + Pentadecanoyl-CoA => Coenzyme A + PA(i-20:0/15:0); catalyst: 1-acyl-sn-glycerol-3-phosphate acyltransferase alpha (AGPAT1)
5. Water + PA(i-20:0/15:0) => DG(i-20:0/15:0/0:0) + Phosphate; catalyst: Lipin 1 (LPIN1)
6. DG(i-20:0/15:0/0:0) + Isotetradecanoyl-CoA => Coenzyme A + TG(i-20:0/15:0/i-14:0); catalyst: Diacylglycerol O-acyltransferase 1 (DGAT1)

Linked pathways
Glycolysis via Dihydroxyacetone phosphate

References
PMID 8944226, PMID 16305752, PMID 11860120, PMID 19393038, PMID 11827942, PMID 12077321